One subsystem of Path2Models BMID000000140441, a genome-scale metabolic model of Chlamydophila caviae (strain GPIC): 12 reactions and 4 genes.
The model assigns no subsystems; reactions are grouped by the KEGG pathway of their KEGG reaction, so a group may be only a fragment of its pathway. Arrows are two-way because the pipeline did not curate directions.

1. L-glutamine:D-fructose-6-phosphate isomerase (deaminating), EC 2.6.1.16
   L-glutamine zwitterion + beta-D-fructofuranose 6-phosphate(2-) <=> 2-ammonio-2-deoxy-D-glucopyranose 6-phosphate(1-) + L-glutamate  (intracellular)
   Genes: CCA00788 or MetaCyc_GH8L_820_MONOMER

2. L-Aspartate:2-oxoglutarate aminotransferase, EC 2.6.1.1
   oxaloacetate + L-glutamate <=> 2-oxoglutarate + L-aspartate(1-)  (intracellular)
   Genes: CCA00005

3. L-glutamate:NAD+ oxidoreductase (transaminating), EC 1.4.1.14
   H(+) + NADH(2-) + 2-oxoglutarate + L-glutamine zwitterion <=> NAD(+) + 2 L-glutamate  (intracellular)
   Genes: CCA00005

4. L-Glutamate:NADP+ oxidoreductase (transaminating), EC 1.4.1.13
   H(+) + 2-oxoglutarate + L-glutamine zwitterion + NADPH <=> NADP(+) + 2 L-glutamate  (intracellular)
   Genes: CCA00005

5. L-glutamate:NAD+ oxidoreductase (deaminating), EC 1.4.1.2, 1.4.1.3, 1.4.1.4
   H2O + NAD(+) + L-glutamate <=> H(+) + NADH(2-) + NH4(+) + 2-oxoglutarate  (intracellular)
   Genes: CCA00005

6. L-Glutamate:NADP+ oxidoreductase (deaminating), EC 1.4.1.13, 1.4.1.2, 1.4.1.3, 1.4.1.4
   H2O + NADP(+) + L-glutamate <=> H(+) + NH4(+) + 2-oxoglutarate + NADPH  (intracellular)
   Genes: CCA00005

7. L-Alanine:2-oxoglutarate aminotransferase, EC 2.6.1.2
   pyruvate + L-glutamate <=> 2-oxoglutarate + L-alanine zwitterion  (intracellular)
   Genes: CCA00005

8. L-Glutamine amidohydrolase, EC 1.4.1.13, 1.4.7.1, 3.5.1.2, 3.5.1.38, 4.3.3.6, 6.3.5.4, 6.3.5.5
   H2O + L-glutamine zwitterion <=> NH4(+) + L-glutamate  (intracellular)

9. hydrogen-carbonate:L-glutamine amido-ligase (ADP-forming, carbamate-phosphorylating), EC 6.3.5.5
   H2O + 2 ATP + L-glutamine zwitterion + bicarbonate <=> 2 H(+) + carbamoyl phosphate(2-) + 2 ADP + L-glutamate + phosphate  (intracellular)

10. carbamoyl-phosphate:L-aspartate carbamoyltransferase, EC 2.1.3.2
   H(+) + N-carbamoyl-L-aspartate(2-) + phosphate <=> carbamoyl phosphate(2-) + L-aspartate(1-)  (intracellular)

11. IMP:L-aspartate ligase (GDP-forming), EC 6.3.4.4
   H(+) + IMP(2-) + L-aspartate(1-) + GTP <=> 2 H(+) + GDP(2-) + N(6)-(1,2-dicarboxylatoethyl)-AMP(4-) + phosphate  (intracellular)

12. N6-(1,2-dicarboxyethyl)AMP AMP-lyase (fumarate-forming), EC 4.3.2.2
   AMP + fumarate(2-) <=> N(6)-(1,2-dicarboxylatoethyl)-AMP(4-)  (intracellular)
   Genes: MetaCyc_GH8L_778_MONOMER

Subsystem: Alanine, aspartate and glutamate metabolism